# Cardiolipin Biosynthesis CL(20:4(5Z,8Z,11Z,14Z)/18:2(9Z,12Z)/14:0/14:0) (SMP0242844)

Organism: Homo sapiens
Category: Metabolite Pathway / Metabolic

## Description
Cardiolipin (CL) is an important component of the inner mitochondrial membrane where it constitutes about 20% of the total lipid composition. It is essential for the optimal function of numerous enzymes that are involved in mitochondrial energy metabolism (Wikipedia). Cardiolipin biosynthesis occurs mainly in the mitochondria, but there also exists an alternative synthesis route for CDP-diacylglycerol that takes place in the endoplasmic reticulum. This second route may supplement this pathway. All membrane-localized enzymes are coloured dark green in the image. First, dihydroxyacetone phosphate (or glycerone phosphate) from glycolysis is used by the cytosolic enzyme glycerol-3-phosphate dehydrogenase [NAD(+)] to synthesize sn-glycerol 3-phosphate. Second, the mitochondrial outer membrane enzyme glycerol-3-phosphate acyltransferase esterifies an acyl-group to the sn-1 position of sn-glycerol 3-phosphate to form 1-acyl-sn-glycerol 3-phosphate (lysophosphatidic acid or LPA). Third, the enzyme 1-acyl-sn-glycerol-3-phosphate acyltransferase converts LPA into phosphatidic acid (PA or 1,2-diacyl-sn-glycerol 3-phosphate) by esterifying an acyl-group to the sn-2 position of the glycerol backbone. PA is then transferred to the inner mitochondrial membrane to continue cardiolipin synthesis. Fourth, magnesium-dependent phosphatidate cytidylyltransferase catalyzes the conversion of PA into CDP-diacylglycerol. Fifth, CDP-diacylglycerol--glycerol-3-phosphate 3-phosphatidyltransferase synthesizes phosphatidylglycerophosphate (PGP). Sixth, phosphatidylglycerophosphatase and protein-tyrosine phosphatase dephosphorylates PGP to form phosphatidylglycerol (PG). Last, cardiolipin synthase catalyzes the synthesis of cardiolipin by transferring a phosphatidyl group from a second CDP-diacylglycerol to PG. It requires a divalent metal cation cofactor.

## Reactions among these elements
1. Dihydroxyacetone phosphate + NADH => Glycerol 3-phosphate + NAD; catalysed by Glycerol-3-phosphate dehydrogenase [NAD(+)], cytoplasmic (GPD1)
2. Arachidonyl-CoA + Glycerol 3-phosphate => Coenzyme A + LysoPA(20:4(5Z,8Z,11Z,14Z)/0:0); catalysed by Glycerol-3-phosphate acyltransferase (GPAM)
3. LysoPA(20:4(5Z,8Z,11Z,14Z)/0:0) + Linoleoyl-CoA => PA(20:4(5Z,8Z,11Z,14Z)/18:2(9Z,12Z)) + Coenzyme A; catalysed by 1-Acyl-sn-glycerol-3-phosphate acyltransferase epsilon (AGPAT5)
4. Cytidine triphosphate + PA(20:4(5Z,8Z,11Z,14Z)/18:2(9Z,12Z)) => Pyrophosphate + CDP-DG(20:4(5Z,8Z,11Z,14Z)/18:2(9Z,12Z)); catalysed by Phosphatidate cytidylyltransferase 2 (CDS2)
5. CDP-DG(20:4(5Z,8Z,11Z,14Z)/18:2(9Z,12Z)) + Glycerol 3-phosphate => PGP(20:4(5Z,8Z,11Z,14Z)/18:2(9Z,12Z)) + Cytidine monophosphate; catalysed by CDP-diacylglycerol--glycerol-3-phosphate 3-phosphatidyltransferase, mitochondrial (PGS1)

## Proteins
Glycerol-3-phosphate dehydrogenase [NAD(+)], cytoplasmic (GPD1, P21695); 1-Acyl-sn-glycerol-3-phosphate acyltransferase epsilon (AGPAT5, Q9NUQ2); Phosphatidate cytidylyltransferase 2 (CDS2, O95674); CDP-diacylglycerol--glycerol-3-phosphate 3-phosphatidyltransferase, mitochondrial (PGS1, Q32NB8); Phosphatidylglycerophosphatase and protein-tyrosine phosphatase 1 (PTPMT1, Q8WUK0); Cardiolipin synthase (CRLS1, Q9UJA2); Glycerol-3-phosphate acyltransferase

## Genes in the diagram
GPAM

## Metabolites
Arachidonyl-CoA; CDP-DG(14:0/14:0); CDP-DG(20:4(5Z,8Z,11Z,14Z)/18:2(9Z,12Z)); Coenzyme A; Cytidine monophosphate; Cytidine triphosphate; Dihydroxyacetone phosphate; Glycerol 3-phosphate; Hydrogen Ion; Linoleoyl-CoA; LysoPA(20:4(5Z,8Z,11Z,14Z)/0:0); NAD; NADH; PA(20:4(5Z,8Z,11Z,14Z)/18:2(9Z,12Z)); PG(16:0/16:0); PGP(20:4(5Z,8Z,11Z,14Z)/18:2(9Z,12Z)); Phosphate; Pyrophosphate; Water

## References
PMID 16678169, PMID 21173190, PMID 22409430, PMID 16460752, PMID 24549054, PMID 7772607, PMID 14702039, PMID 17974005